KBase model GCF_001412595.1: Cofactor and Prosthetic Group Biosynthesis
Organism: Massilia sp. WG5
4 reactions and 7 genes.
The model file names no subsystems; reactions are grouped by the subsystem or pathway that their identifiers have in BiGG, VMH, KEGG or MetaCyc, so a group may be only a fragment of its pathway.

1. Biotin synthase, EC 2.8.1.6
   S-Adenosyl-L-methionine + S + Dethiobiotin => L-Methionine + H+ + BIOT + 5'-Deoxyadenosine  (cytosol)
   Genes: AM586_RS00800

2. 2C-methyl-D-erythritol 2,4 cyclodiphosphate dehydratase
   NADH + H+ + 2-C-methyl-D-erythritol2-4-cyclodiphosphate => H2O + NAD + 1-Hydroxy-2-methyl-2-butenyl 4-diphosphate  (cytosol)
   Genes: AM586_RS20510

3. thiazole phosphate synthesis
   ATP + L-Tyrosine + L-Cysteine + 1-deoxy-D-xylulose5-phosphate => H2O + CO2 + PPi + AMP + L-Alanine + 2 H+ + 4-Methyl-5--2-phosphoethyl-thiazole + 4-Hydroxy-benzylalcohol  (cytosol)
   Genes: AM586_RS08470 and AM586_RS02050 and AM586_RS03475 and AM586_RS02505 and AM586_RS25750

4. S-adenosylmethione:2-demethylmenaquinone methyltransferase
   S-Adenosyl-L-methionine + 2-Demethylmenaquinone 8 => S-Adenosyl-homocysteine + H+ + Menaquinone 8  (cytosol)

Genes: AM586_RS00800, AM586_RS20510, AM586_RS08470, AM586_RS02050, AM586_RS03475, AM586_RS02505, AM586_RS25750